One subsystem of 698957.3 (emmamglass/bacterialvaginosis_interactions), a genome-scale metabolic model of Gardnerella vaginalis 1500E: 9 reactions and 6 genes.
The model file names no subsystems; reactions are grouped by the subsystem or pathway that their identifiers have in BiGG, VMH, KEGG or MetaCyc, so a group may be only a fragment of its pathway.
The model names genes by KEGG entries, such as gva:HMPREF0424_0313. These are probably homologs, not this organism's own genes.

1. Atp:(R)-5-Diphosphomevalonate Carboxy-Lyase (Adding Atp; Isopentenyl-Diphosphate-Forming), EC 4.1.1.33
   5-diphosphomevalonate + ATP => Isopentenyldiphosphate + ADP + Phosphate + CO2  (cytosol)
   Genes: gva:HMPREF0424_0313

2. Di-Trans,Poly-Cis-Decaprenyl-Diphosphate:Isopentenyl-Diphosphate, EC 2.5.1.31
   7 Isopentenyldiphosphate + trans,trans,cis-Geranylgeranyl diphosphate => Bactoprenyl diphosphate + 7 PPi + 7 H+  (cytosol)
   Genes: gva:HMPREF0424_0451

3. (2E,6E)-farnesyl diphosphate synthase, EC 2.5.1.10
   Geranyldiphosphate + Isopentenyldiphosphate => Farnesyldiphosphate + PPi + H+  (cytosol)
   Genes: gva:HMPREF0424_0690

4. Trans,Trans-Farnesyl-Diphosphate:Isopentenyl-Diphosphate Farnesyltranstransferase, EC 2.5.1.29
   Isopentenyldiphosphate + Farnesyldiphosphate => Geranylgeranyl diphosphate + PPi + H+  (cytosol)
   Genes: gva:HMPREF0424_0690

5. (2E,6E)-farnesyl diphosphate synthetase, EC 2.5.1.1
   DMAPP + Isopentenyldiphosphate => PPi + H+ + Geranyldiphosphate  (cytosol)
   Genes: gva:HMPREF0424_0690

6. Isopentenylpyrophosphate Isomerase, EC 5.3.3.2
   Isopentenyldiphosphate <=> DMAPP  (cytosol)
   Genes: gva:HMPREF0424_0314

7. (E)-4-hydroxy-3-methylbut-2-en-1-yl diphosphate reductase, EC 1.17.1.2
   1-Hydroxy-2-methyl-2-butenyl 4-diphosphate + NADH + H+ => H2O + NAD + DMAPP  (cytosol)
   Genes: tfr:BR63_04245

8. (E)-4-hydroxy-3-methylbut-2-en-1-yl diphosphate reductase, EC 1.17.1.2
   NADPH + H+ + 1-Hydroxy-2-methyl-2-butenyl 4-diphosphate => H2O + NADP + Isopentenyldiphosphate  (cytosol)
   Genes: tfr:BR63_04245

9. Hydroxymethylglutaryl-Coa Reductase, EC 1.1.1.88
   Mevalonic acid + 2 NAD + CoA <=> 2 NADH + 2 H+ + HMG-CoA  (cytosol)
   Genes: gva:HMPREF0424_0360

Subsystem: Terpenoid backbone biosynthesis